Pentose phosphate pathway in Shewanella frigidimarina NCIMB 400
Subsystem of Shewanella_frigidimarina_NCIMB_400_SEED_model (yw595/SEED), a genome-scale metabolic model of Shewanella frigidimarina NCIMB 400. It holds 5 reactions and 4 genes.

1. Sedoheptulose-7-phosphate:D-glyceraldehyde-3-phosphate, EC 2.2.1.1
   Glyceraldehyde3-phosphate + Sedoheptulose7-phosphate ⇌ ribose-5-phosphate + D-Xylulose5-phosphate  (cytosol)
   Genes: peg.615

2. D-Fructose 6-phosphate:D-glyceraldehyde-3-phosphate glycolaldehyde, EC 2.2.1.1
   D-fructose-6-phosphate + Glyceraldehyde3-phosphate ⇌ D-Xylulose5-phosphate + D-Erythrose4-phosphate  (cytosol)
   Genes: peg.615

3. D-Ribulose-5-phosphate 3-epimerase, EC 5.1.3.1
   D-Ribulose5-phosphate ⇌ D-Xylulose5-phosphate  (cytosol)
   Genes: peg.366

4. Sedoheptulose-7-phosphate:D-glyceraldehyde-3-phosphate, EC 2.2.1.2
   Glyceraldehyde3-phosphate + Sedoheptulose7-phosphate ⇌ D-fructose-6-phosphate + D-Erythrose4-phosphate  (cytosol)
   Genes: peg.2783

5. beta-D-Glucose-6-phosphate:NADP+ 1-oxoreductase, EC 1.1.1.49
   NADP + beta-D-Glucose 6-phosphate ⇌ NADPH + H+ + 6-phospho-D-glucono-1-5-lactone  (cytosol)
   Genes: peg.1830

Genes: peg.615, peg.2783, peg.366, peg.1830